Path2Models BMID000000140428: Benzoxazinoid biosynthesis
Organism: Brucella melitensis biotype 1 (strain 16M / ATCC 23456 / NCTC 10094)
1 reaction and 1 gene.
The model assigns no subsystems; reactions are grouped by the KEGG pathway of their KEGG reaction, so a group may be only a fragment of its pathway. Arrows are two-way because the pipeline did not curate directions.

- indole + D-glyceraldehyde 3-phosphate ⇌ (1S,2R)-1-C-(indol-3-yl)glycerol 3-phosphate(2-) in the intracellular. (1S,2R)-1-C-(indol-3-yl)glycerol 3-phosphate D-glyceraldehyde-3-phosphate-lyase (EC 4.1.2.8, 4.2.1.20), encoded by trpA [BMEI2019].